Methylglyoxal Metabolism in an organism or community that the file does not name
Subsystem of B_bin.31 (SizheQiu/OralMicroIX), a genome-scale metabolic model of an organism or community that the file does not name. It holds 4 reactions and 3 genes.
The model file names no subsystems; reactions are grouped by the subsystem or pathway that their identifiers have in BiGG, VMH, KEGG or MetaCyc, so a group may be only a fragment of its pathway.

- Dihydroxyacetone phosphate -> Methylglyoxal + Phosphate in the cytosol. Methylglyoxal synthase (EC 4.2.3.3), spontaneous (no gene).
- H+ + Methylglyoxal + NADPH -> Acetol cytosol + NADP+ in the cytosol. Aldose reductase (methylglyoxal) (EC 1.1.1.-), encoded by k141_2183245_length_1344_cov_8_0000_2.
- Reduced glutathione + Methylglyoxal -> (R)-S-Lactoylglutathione in the cytosol. Lactoylglutathione lyase (EC 4.4.1.5), no gene assigned.
- H2O + (R)-S-Lactoylglutathione -> Reduced glutathione + H+ + D-Lactate in the cytosol. Hydroxyacylglutathione hydrolase (EC 3.1.2.6), encoded by k141_1359317_length_10713_cov_13_8959_1 or k141_2035384_length_20230_cov_11_5579_11.